GCA_003269275.1 (dienerlab/2026_strain_course): Escherichia coli serotype O:1B/Salmonella enterica serotype O:42 O antigen biosynthesis
Organism: an organism or community that the file does not name
4 reactions and 2 genes.

- H2O + UDP-N-acetylglucosamine → UDP + N-Acetyl-D-mannosamine in the cytosol. UDP-N-acetyl-D-glucosamine 2-epimerase (EC 5.1.3.14), encoded by QLTS01000005_1_96.
- UDP-N-acetylglucosamine ⇌ UDP-N-acetyl-D-mannosamine in the cytosol. UDP-N-acetyl-D-glucosamine 2-epimerase (EC 5.1.3.14), encoded by QLTS01000005_1_96.
- H2O + UDP-N-acetyl-D-mannosamine → UDP + N-Acetyl-D-mannosamine in the cytosol. N-acetyl-D-mannosamine N-acetylmannosaminohydrolase (EC 5.1.3.14), encoded by QLTS01000005_1_96.
- UDP-N-acetylglucosamine + Undecaprenylphosphate ⇌ UMP + Undecaprenyl diphospho N-acetyl-glucosamine in the cytosol. UDP-N-acetyl-D-glucosamine:undecaprenyl-phosphate N-acetyl-D-glucosamine phosphotransferase (EC 2.7.8.33), encoded by QLTS01000005_1_97.